One subsystem of Path2Models BMID000000140491, a genome-scale metabolic model of Streptococcus pneumoniae serotype 2 (strain D39 / NCTC 7466): 3 reactions and 3 genes.
The model assigns no subsystems; reactions are grouped by the KEGG pathway of their KEGG reaction, so a group may be only a fragment of its pathway. Arrows are two-way because the pipeline did not curate directions.

1. 2,3-dihydro-2,3-dihydroxybenzoate:NAD+ oxidoreductase, EC 1.3.1.28
   H(+) + NADH(2-) + 2,3-dihydroxybenzoate ⇌ 2,3-dihydroxy-2,3-dihydrobenzoate + NAD(+)  (intracellular)
   Genes: MetaCyc_GIX6_292_MONOMER

2. Isochorismate pyruvate-hydrolase, EC 3.3.2.1
   H2O + isochorismate(2-) ⇌ 2,3-dihydroxy-2,3-dihydrobenzoate + pyruvate  (intracellular)
   Genes: MetaCyc_GIX6_1411_MONOMER or MetaCyc_GIX6_1555_MONOMER

3. chorismate hydroxymutase, EC 5.4.4.2, 5.4.99.6
   chorismate(2-) ⇌ isochorismate(2-)  (intracellular)

Subsystem: Biosynthesis of siderophore group nonribosomal peptides